One subsystem of Path2Models BMID000000142300, a genome-scale metabolic model of Chlamydia trachomatis A/7249: 15 reactions and 18 genes.
The model assigns no subsystems; reactions are grouped by the KEGG pathway of their KEGG reaction, so a group may be only a fragment of its pathway. Arrows are two-way because the pipeline did not curate directions.

- H(+) + pyruvate + D-glyceraldehyde 3-phosphate <-> CO(2) + 1-deoxy-D-xylulose 5-phosphate(2-) in the intracellular. 1-Deoxy-D-xylulose-5-phosphate pyruvate-lyase (carboxylating) (EC 2.2.1.7), encoded by A7249_00352 or MetaCyc_GJU4_350_MONOMER.
- H(+) + NADPH + 1-deoxy-D-xylulose 5-phosphate(2-) <-> 2-C-methyl-D-erythritol 4-phosphate(2-) + NADP(+) in the intracellular. 1-Deoxy-D-xylulose-5-phosphate isomeroreductase (EC 1.1.1.267), encoded by A7249_00075 or MetaCyc_GJU4_75_MONOMER.
- H(+) + diphosphate(3-) + 4-CDP-2-C-methyl-D-erythritol(2-) <-> H(+) + 2-C-methyl-D-erythritol 4-phosphate(2-) + CTP(3-) in the intracellular. CTP: 2-C-Methyl-D-erythritol 4-phosphate cytidylyltransferase (EC 2.7.7.60), encoded by A7249_00494 or MetaCyc_GJU4_490_MONOMER.
- Dimethylallyl diphosphate + H2O + NADP(+) <-> H(+) + NADPH + 1-hydroxy-2-methyl-2-(E)-butenyl 4-diphosphate in the intracellular. dimethyallyl diphosphate:NADP+ oxidoreductase (EC 1.17.1.2), encoded by A7249_00924 or MetaCyc_GJU4_916_MONOMER.
- H(+) + 2-C-methyl-D-erythritol 2,4-cyclic diphosphate(2-) + 2 reduced ferredoxin <-> 2 oxidized ferredoxin + H2O + 1-hydroxy-2-methyl-2-(E)-butenyl 4-diphosphate in the intracellular. (E)-4-hydroxy-3-methylbut-2-en-1-yl-diphosphate:oxidized ferredoxin oxidoreductase (hydrating) (EC 1.17.7.1), encoded by A7249_00059 or MetaCyc_GJU4_60_MONOMER.
- Dimethylallyl diphosphate + H2O + NAD(+) <-> H(+) + NADH(2-) + 1-hydroxy-2-methyl-2-(E)-butenyl 4-diphosphate in the intracellular. R08210 (EC 1.17.1.2), encoded by A7249_00924.
- H2O + NADP(+) + Isopentenyl diphosphate <-> H(+) + NADPH + 1-hydroxy-2-methyl-2-(E)-butenyl 4-diphosphate in the intracellular. isopentenyl-diphosphate:NAD(P)+ oxidoreductase (EC 1.17.1.2), encoded by A7249_00924 or MetaCyc_GJU4_916_MONOMER.
- H2O + NAD(+) + Isopentenyl diphosphate <-> H(+) + NADH(2-) + 1-hydroxy-2-methyl-2-(E)-butenyl 4-diphosphate in the intracellular. isopentenyl-diphosphate:NAD+ oxidoreductase (EC 1.17.1.2), encoded by A7249_00924.
- H(+) + 4-CDP-2-C-methyl-D-erythritol 2-phosphate + ADP <-> 4-CDP-2-C-methyl-D-erythritol(2-) + ATP in the intracellular. ATP:4-(Cytidine 5'-diphospho)-2-C-methyl-D-erythritol 2-phosphotransferase (EC 2.7.1.148), encoded by A7249_00864 or MetaCyc_GJU4_855_MONOMER.
- 4-CDP-2-C-methyl-D-erythritol 2-phosphate <-> 2-C-methyl-D-erythritol 2,4-cyclic diphosphate(2-) + CMP in the intracellular. 2-Phospho-4-(cytidine 5'-diphospho)-2-C-methyl-D-erythritol CMP-lyase (cyclizing) (EC 4.6.1.12), encoded by A7249_00465 or MetaCyc_GJU4_460_MONOMER.
- Dimethylallyl diphosphate <-> Isopentenyl diphosphate in the intracellular. Isopentenyl-diphosphate delta3-delta2-isomerase (EC 5.3.3.2), no gene assigned.
- Dimethylallyl diphosphate + Isopentenyl diphosphate <-> Geranyl diphosphate + diphosphate(3-) in the intracellular. GPPSYN-RXN (EC 2.5.1.1, 2.5.1.10, 2.5.1.29), encoded by A7249_00671 or MetaCyc_GJU4_661_MONOMER.
- Geranyl diphosphate + Isopentenyl diphosphate <-> diphosphate(3-) + Farnesyl diphosphate in the intracellular. Geranyl-diphosphate:isopentenyl-diphosphate geranyltrans-transferase (EC 2.5.1.1, 2.5.1.10, 2.5.1.29), encoded by A7249_00671.
- Farnesyl diphosphate + 8 Isopentenyl diphosphate <-> 8 diphosphate(3-) + Undecaprenyl diphosphate in the intracellular. (2E,6E)-farnesyl-diphosphate:isopentenyl-diphosphate cistransferase (adding 8 isopentenyl units) (EC 2.5.1.31), encoded by A7249_00482 or MetaCyc_GJU4_477_MONOMER.
- Farnesyl diphosphate + Isopentenyl diphosphate <-> diphosphate(3-) + Geranylgeranyl diphosphate in the intracellular. trans,trans-Farnesyl-diphosphate:isopentenyl-diphosphate farnesyltranstransferase (EC 2.5.1.29), encoded by A7249_00671.

Genes: A7249_00352, MetaCyc_GJU4_350_MONOMER, A7249_00075, MetaCyc_GJU4_75_MONOMER, A7249_00494, MetaCyc_GJU4_490_MONOMER, A7249_00864, MetaCyc_GJU4_855_MONOMER, A7249_00465, MetaCyc_GJU4_460_MONOMER, A7249_00059, MetaCyc_GJU4_60_MONOMER, A7249_00924, MetaCyc_GJU4_916_MONOMER, A7249_00671, MetaCyc_GJU4_661_MONOMER, A7249_00482, MetaCyc_GJU4_477_MONOMER

Subsystem: Terpenoid backbone biosynthesis